GCF_000154205.1_ASM15420v1_genomic (zimmmermann-kogadeeva-group/GEMsembler): long chain fatty acid ester synthesis (engineered)
Organism: an organism or community that the file does not name
34 reactions and 2 genes.

reaction | equation | compartment | EC | gene rule | PMID
rxn00011_c0: pyruvate:thiamin diphosphate acetaldehydetransferase (decarboxylating) | Pyruvate + H+ + TPP -> CO2 + 2-Hydroxyethyl-ThPP | cytosol | 2.2.1.6, 4.1.3.18 | NZ_DS362242.1_140139_138433 | -
rxn00873_c0: Butanoate:CoA ligase (AMP-forming) | ATP + CoA + Butyrate -> H+ + AMP + PPi + Butyryl-CoA | cytosol | 6.2.1.3 | NZ_DS362248.1_96047_94275 | -
rxn00947_c0: Palmitate:CoA ligase (AMP-forming) | ATP + CoA + Palmitate -> H+ + AMP + PPi + Palmitoyl-CoA | cytosol | 6.2.1.3 | NZ_DS362248.1_96047_94275 | -
rxn05247_c0: FACOAL140(ISO) | ATP + CoA + fa1 -> AMP + PPi + fa1coa | cytosol | 6.2.1.3 | NZ_DS362248.1_96047_94275 | -
rxn05248_c0: FACOAL150(anteiso) | ATP + CoA + fa4 -> AMP + PPi + fa4coa | cytosol | 6.2.1.3 | NZ_DS362248.1_96047_94275 | -
rxn05249_c0: FACOAL150(ISO) | ATP + CoA + fa3 -> AMP + PPi + fa3coa | cytosol | 6.2.1.3 | NZ_DS362248.1_96047_94275 | -
rxn05250_c0: FACOAL160(ISO) | ATP + CoA + fa6 -> AMP + PPi + fa6coa | cytosol | 6.2.1.3 | NZ_DS362248.1_96047_94275 | -
rxn05251_c0: FACOAL170(anteiso) | ATP + CoA + fa12 -> AMP + PPi + fa12coa | cytosol | 6.2.1.3 | NZ_DS362248.1_96047_94275 | -
rxn05252_c0: FACOAL170(ISO) | ATP + CoA + fa11 -> AMP + PPi + fa11coa | cytosol | 6.2.1.3 | NZ_DS362248.1_96047_94275 | -
rxn05736_c0: acyl-coenzyme A ligase | ATP + CoA + Myristic acid -> H+ + AMP + PPi + Myristoyl-CoA | cytosol | 6.2.1.3 | NZ_DS362248.1_96047_94275 | -
rxn08448_c0: fatty-acid-CoA ligase (decanoate transport via vectoral Co-A coupling) | ATP [cytosol] + CoA [cytosol] + H+ [extracellular space] + Decanoate [extracellular space] -> 2 H+ [cytosol] + AMP [cytosol] + PPi [cytosol] + Decanoyl-CoA [cytosol] | several | 6.2.1.3 | NZ_DS362248.1_96047_94275 | -
rxn08449_c0: fatty-acid-CoA ligase (dodecanoate transport via vectoral Co-A coupling) | ATP [cytosol] + CoA [cytosol] + H+ [extracellular space] + ddca [extracellular space] -> 2 H+ [cytosol] + AMP [cytosol] + PPi [cytosol] + Lauroyl-CoA [cytosol] | several | 6.2.1.3 | NZ_DS362248.1_96047_94275 | -
rxn08450_c0: fatty-acid-CoA ligase (tetradecanoate transport via vectoral Co-A coupling) | ATP [cytosol] + CoA [cytosol] + H+ [extracellular space] + Myristic acid [extracellular space] -> 2 H+ [cytosol] + AMP [cytosol] + PPi [cytosol] + Myristoyl-CoA [cytosol] | several | 6.2.1.3 | NZ_DS362248.1_96047_94275 | -
rxn08451_c0: fatty-acid-CoA ligase (tetradecenoate transport via vectoral Co-A coupling) | ATP [cytosol] + CoA [cytosol] + H+ [extracellular space] + tetradecenoate [extracellular space] -> H+ [cytosol] + AMP [cytosol] + PPi [cytosol] + Tetradecenoyl-CoA [cytosol] | several | 6.2.1.3 | NZ_DS362248.1_96047_94275 | -
rxn08452_c0: fatty-acid-CoA ligase (hexadecanoate transport via vectoral Co-A coupling) | ATP [cytosol] + CoA [cytosol] + H+ [extracellular space] + Palmitate [extracellular space] -> 2 H+ [cytosol] + AMP [cytosol] + PPi [cytosol] + Palmitoyl-CoA [cytosol] | several | 6.2.1.3 | NZ_DS362248.1_96047_94275 | -
rxn08453_c0: fatty-acid-CoA ligase (hexadecenoate transport via vectoral Co-A coupling) | ATP [cytosol] + CoA [cytosol] + H+ [extracellular space] + hexadecenoate [extracellular space] -> H+ [cytosol] + AMP [cytosol] + PPi [cytosol] + Hexadecenoyl-CoA [cytosol] | several | 6.2.1.3 | NZ_DS362248.1_96047_94275 | -
rxn08454_c0: fatty-acid-CoA ligase (octadecanoate transport via vectoral Co-A coupling) | ATP [cytosol] + CoA [cytosol] + H+ [extracellular space] + ocdca [extracellular space] -> 2 H+ [cytosol] + AMP [cytosol] + PPi [cytosol] + strcoa [cytosol] | several | 6.2.1.3 | NZ_DS362248.1_96047_94275 | -
rxn08455_c0: fatty-acid-CoA ligase (octadecenoate transport via vectoral Co-A coupling) | ATP [cytosol] + CoA [cytosol] + H+ [extracellular space] + octadecenoate [extracellular space] -> H+ [cytosol] + AMP [cytosol] + PPi [cytosol] + Octadecenoyl-CoA [cytosol] | several | 6.2.1.3 | NZ_DS362248.1_96047_94275 | -
rxn08456_c0: fatty-acid-CoA ligase (hexanoate transport via vectoral Co-A coupling) | ATP [cytosol] + CoA [cytosol] + H+ [extracellular space] + Hexanoate [extracellular space] -> 2 H+ [cytosol] + AMP [cytosol] + PPi [cytosol] + Hexanoyl-CoA [cytosol] | several | 6.2.1.3 | NZ_DS362248.1_96047_94275 | -
rxn08457_c0: fatty-acid-CoA ligase (octanoate transport via vectoral Co-A coupling) | ATP [cytosol] + CoA [cytosol] + H+ [extracellular space] + octanoate [extracellular space] -> 2 H+ [cytosol] + AMP [cytosol] + PPi [cytosol] + Octanoyl-CoA [cytosol] | several | 6.2.1.3 | NZ_DS362248.1_96047_94275 | -
rxn09444_c0: octanoyl-CoA ligase | ATP + CoA + octanoate -> H+ + AMP + PPi + Octanoyl-CoA | cytosol | 6.2.1.3 | NZ_DS362248.1_96047_94275 | -
rxn09447_c0: fatty-acid--CoA ligase (octadecynoate) | ATP + CoA + octadecynoate -> AMP + PPi + Octadecynoyl-CoA | cytosol | 6.2.1.3 | NZ_DS362248.1_96047_94275 | -
rxn09449_c0: acyl-coenzyme A ligase | ATP + CoA + ocdca -> H+ + AMP + PPi + strcoa | cytosol | 6.2.1.3 | NZ_DS362248.1_96047_94275 | -
rxn09452_c0: acyl-coenzyme A ligase | ATP + CoA + ddca -> H+ + AMP + PPi + Lauroyl-CoA | cytosol | 6.2.1.3 | NZ_DS362248.1_96047_94275 | -
rxn09453_c0: fatty-acid--CoA ligase (decanoate), peroxisomal | ATP + CoA + Decanoate -> H+ + AMP + PPi + Decanoyl-CoA | cytosol | 6.2.1.3 | NZ_DS362248.1_96047_94275 | -
rxn10019_c0: fatty-acid--CoA ligase (Iso-C16:1) | ATP + CoA + Fatty acid (Iso-C16:1) <-> H+ + AMP + PPi + Iso-C16:1 CoA | cytosol | 6.2.1.3 | NZ_DS362248.1_96047_94275 | -
rxn10020_c0: fatty-acid--CoA ligase (anteiso-C17:1) | ATP + CoA + Fatty acid (Anteiso-C17:1) <-> H+ + AMP + PPi + Anteiso-C17:1 CoA | cytosol | 6.2.1.3 | NZ_DS362248.1_96047_94275 | -
rxn10021_c0: fatty-acid--CoA ligase (Iso-C17:1) | ATP + CoA + Fatty acid (Iso-C17:1) <-> H+ + AMP + PPi + Iso-C17:1 CoA | cytosol | 6.2.1.3 | NZ_DS362248.1_96047_94275 | -
rxn10404_c0: fatty-acid--CoA ligase (Iso-C14:0) | ATP + CoA + fa1 -> AMP + PPi + Iso-C14:0 CoA | cytosol | 6.2.1.3 | NZ_DS362248.1_96047_94275 | -
rxn10405_c0: fatty-acid--CoA ligase (anteiso-C15:0) | ATP + CoA + fa4 -> AMP + PPi + Anteiso-C15:0 CoA | cytosol | 6.2.1.3 | NZ_DS362248.1_96047_94275 | -
rxn10406_c0: fatty-acid--CoA ligase (Iso-C15:0) | ATP + CoA + fa3 -> AMP + PPi + Iso-C15:0 CoA | cytosol | 6.2.1.3 | NZ_DS362248.1_96047_94275 | -
rxn10407_c0: fatty-acid--CoA ligase (Iso-C16:0) | ATP + CoA + fa6 -> AMP + PPi + Iso-C16:0 CoA | cytosol | 6.2.1.3 | NZ_DS362248.1_96047_94275 | -
rxn10409_c0: fatty-acid--CoA ligase (Iso-C17:0) | ATP + CoA + fa11 -> AMP + PPi + Iso-C17:0 CoA | cytosol | 6.2.1.3 | NZ_DS362248.1_96047_94275 | -
rxn12282_c0: acyl coa transferase (c18:1(c9)) | ATP + CoA + Oleate -> H+ + AMP + PPi + cis-octadec-9-enoyl-coa | cytosol | 6.2.1.3 | NZ_DS362248.1_96047_94275 | -